SRR9206004.asm1 (Gibbons-Lab/2021_microbiome_course_data): Starch and sucrose metabolism
Organism: an organism or community that the file does not name
4 reactions and 6 genes.
The model file names no subsystems; reactions are grouped by the subsystem or pathway that their identifiers have in BiGG, VMH, KEGG or MetaCyc, so a group may be only a fragment of its pathway.

reaction | equation | compartment | EC | gene rule | PMID
BGLA: Beta-glucosidase | Cellobiose + H2O ⇌ 2 D-Glucose | cytosol | 3.2.1.21, 3.2.1.74 | k141_21_398 or k141_33_15 | -
BGLK: Beta-glucoside kinase | ATP + Cellobiose + H2O → ADP + D-Glucose 6-phosphate + D-Glucose + H+ | cytosol | - | k141_1_133 | -
MALT: Alpha glucosidase | H2O + Maltose → 2 D-Glucose | cytosol | 3.2.1.20 | k141_5_133 or k141_5_47 | -
MPL: Maltose phosphorylase | Maltose + Phosphate → Beta D Glucose 1 phosphate + D-Glucose | cytosol | 2.4.1.8 | k141_5_32 | -